One subsystem of ecModel_batch_improved (Yeast-Species-GEMs, ec_yHMPu5000034710_Kluyveromyces_dobzhanskii_GEM), a genome-scale metabolic model of an organism that the file does not name: 67 reactions and 30 genes.

reaction | equation | compartment | EC | gene rule | PMID
glycine cleavage system (No1) | L-glycine [mitochondrion] + NAD [mitochondrion] + THF [mitochondrion] + 3.0899e-07 prot_A0A0A8L2H2 [cytoplasm] + 3.0899e-07 prot_A0A0A8L4J6 [cytoplasm] + 3.0899e-07 prot_A0A0A8L6L8 [cytoplasm] + 3.0899e-07 prot_A0A0A8L8C1 [cytoplasm] → 5,10-methylenetetrahydrofolate [mitochondrion] + ammonium [mitochondrion] + CO2 [mitochondrion] + NADH [mitochondrion] | several | - | A0A0A8L8C1_9SACH and A0A0A8L2H2_9SACH and A0A0A8L4J6_9SACH and A0A0A8L6L8_9SACH | -
isocitrate dehydrogenase (NADP+), peroxisomal (arm) | isocitrate + NADP(+) → pmet_r_0661 | peroxisome | - | A0A0A8L1Q0_9SACH or A0A0A8LCA9_9SACH | -
isocitrate dehydrogenase (NADP+), peroxisomal (No1) | 4.7646e-06 prot_A0A0A8L1Q0 [cytoplasm] + pmet_r_0661 [peroxisome] → 2-oxoglutarate [peroxisome] + CO2 [peroxisome] + NADPH [peroxisome] | several | - | A0A0A8L1Q0_9SACH | -
isocitrate dehydrogenase (NADP+), peroxisomal (No2) | 4.7646e-06 prot_A0A0A8LCA9 [cytoplasm] + pmet_r_0661 [peroxisome] → 2-oxoglutarate [peroxisome] + CO2 [peroxisome] + NADPH [peroxisome] | several | - | A0A0A8LCA9_9SACH | -
pyruvate carboxylase (No1) | ATP + bicarbonate + pyruvate + 4.6296e-06 prot_A0A0A8L460 → ADP + H+ + oxaloacetate + phosphate | cytoplasm | - | A0A0A8L460_9SACH | -
phosphoenolpyruvate carboxykinase | ATP + oxaloacetate → ADP + CO2 + phosphoenolpyruvate | cytoplasm | 4.1.1.49 | A0A0A8L0L8_9SACH | -
malate dehydrogenase, cytoplasmic (reversible) | H+ + NADH + oxaloacetate → (S)-malate + NAD | cytoplasm | 1.1.1.37 | A0A0A8L6J8_9SACH | -
malate dehydrogenase, cytoplasmic | (S)-malate + NAD → H+ + NADH + oxaloacetate | cytoplasm | 1.1.1.37 | A0A0A8L6J8_9SACH | -
fumarase, cytoplasmic (reversible) | (S)-malate → fumarate + H2O | cytoplasm | 4.2.1.2 | A0A0A8L308_9SACH | -
fumarase, cytoplasmic | fumarate + H2O → (S)-malate | cytoplasm | 4.2.1.2 | A0A0A8L308_9SACH | -
pyruvate dehydrogenase (No1) | CoA [mitochondrion] + NAD [mitochondrion] + pyruvate [mitochondrion] + 3.9739e-06 prot_A0A0A8L4J6 [cytoplasm] + 3.9739e-06 prot_A0A0A8L6W0 [cytoplasm] + 3.9739e-06 prot_A0A0A8LA70 [cytoplasm] + 3.9739e-06 prot_A0A0A8LAE2 [cytoplasm] + 3.9739e-06 prot_A0A0A8LBQ6 [cytoplasm] → acetyl-CoA [mitochondrion] + CO2 [mitochondrion] + NADH [mitochondrion] | several | - | A0A0A8LA70_9SACH and A0A0A8LAE2_9SACH and A0A0A8L4J6_9SACH and A0A0A8L6W0_9SACH and A0A0A8LBQ6_9SACH | -
citrate synthase | acetyl-CoA + H2O + oxaloacetate → citrate + CoA + H+ | mitochondrion | 2.3.3.1 | A0A0A8L982_9SACH or A0A0A8L338_9SACH | -
citrate to cis-aconitate(3-) (arm) | citrate → pmet_r_0302 | mitochondrion | - | A0A0A8L506_9SACH or A0A0A8L3X5_9SACH | -
citrate to cis-aconitate(3-) (No1) | 1.382e-10 prot_A0A0A8L506 [cytoplasm] + pmet_r_0302 [mitochondrion] → cis-aconitate [mitochondrion] + H2O [mitochondrion] | several | - | A0A0A8L506_9SACH | -
cis-aconitate(3-) to isocitrate (arm) | cis-aconitate + H2O → pmet_r_0280 | mitochondrion | - | A0A0A8L506_9SACH or A0A0A8L3X5_9SACH | -
cis-aconitate(3-) to isocitrate (No1) | pmet_r_0280 [mitochondrion] + 1.382e-10 prot_A0A0A8L506 [cytoplasm] → isocitrate [mitochondrion] | several | - | A0A0A8L506_9SACH | -
isocitrate dehydrogenase (NAD+) | isocitrate + NAD → 2-oxoglutarate + CO2 + NADH | mitochondrion | 1.1.1.41 | A0A0A8LBA4_9SACH and A0A0A8L7Q3_9SACH | -
oxoglutarate dehydrogenase (lipoamide) (No1) | 2-oxoglutarate [mitochondrion] + H+ [mitochondrion] + lipoamide [mitochondrion] + 4.2801e-07 prot_A0A0A8L4J6 [cytoplasm] + 4.2801e-07 prot_A0A0A8L705 [cytoplasm] + 4.2801e-07 prot_A0A0A8LBC2 [cytoplasm] → CO2 [mitochondrion] + S(8)-succinyldihydrolipoamide [mitochondrion] | several | - | A0A0A8L705_9SACH and A0A0A8L4J6_9SACH and A0A0A8LBC2_9SACH | -
oxoglutarate dehydrogenase (dihydrolipoamide S-succinyltransferase) (No1) | CoA [mitochondrion] + S(8)-succinyldihydrolipoamide [mitochondrion] + 3.0899e-07 prot_A0A0A8L4J6 [cytoplasm] + 3.0899e-07 prot_A0A0A8L705 [cytoplasm] + 3.0899e-07 prot_A0A0A8LBC2 [cytoplasm] → dihydrolipoamide [mitochondrion] + succinyl-CoA [mitochondrion] | several | - | A0A0A8L705_9SACH and A0A0A8L4J6_9SACH and A0A0A8LBC2_9SACH | -
glycine-cleavage complex (lipoamide) (arm) | dihydrolipoamide + NAD → pmet_r_0505 | mitochondrion | - | (A0A0A8L8C1_9SACH and A0A0A8L2H2_9SACH and A0A0A8L4J6_9SACH and A0A0A8L6L8_9SACH) or (A0A0A8L705_9SACH and A0A0A8L4J6_9SACH and A0A0A8LBC2_9SACH) | -
glycine-cleavage complex (lipoamide) (No1) | 3.0899e-07 prot_A0A0A8L2H2 [cytoplasm] + 3.0899e-07 prot_A0A0A8L4J6 [cytoplasm] + 3.0899e-07 prot_A0A0A8L6L8 [cytoplasm] + 3.0899e-07 prot_A0A0A8L8C1 [cytoplasm] + pmet_r_0505 [mitochondrion] → H+ [mitochondrion] + lipoamide [mitochondrion] + NADH [mitochondrion] | several | - | A0A0A8L8C1_9SACH and A0A0A8L2H2_9SACH and A0A0A8L4J6_9SACH and A0A0A8L6L8_9SACH | -
glycine-cleavage complex (lipoamide) (No1) | H+ [mitochondrion] + L-glycine [mitochondrion] + lipoamide [mitochondrion] + 4.2801e-07 prot_A0A0A8L2H2 [cytoplasm] + 4.2801e-07 prot_A0A0A8L4J6 [cytoplasm] + 4.2801e-07 prot_A0A0A8L6L8 [cytoplasm] + 4.2801e-07 prot_A0A0A8L8C1 [cytoplasm] → CO2 [mitochondrion] + S(8)-aminomethyldihydrolipoamide [mitochondrion] | several | - | A0A0A8L8C1_9SACH and A0A0A8L2H2_9SACH and A0A0A8L4J6_9SACH and A0A0A8L6L8_9SACH | -
glycine-cleavage system (lipoamide) (No1) | S(8)-aminomethyldihydrolipoamide [mitochondrion] + THF [mitochondrion] + 3.0899e-07 prot_A0A0A8L2H2 [cytoplasm] + 3.0899e-07 prot_A0A0A8L4J6 [cytoplasm] + 3.0899e-07 prot_A0A0A8L6L8 [cytoplasm] + 3.0899e-07 prot_A0A0A8L8C1 [cytoplasm] → 5,10-methylenetetrahydrofolate [mitochondrion] + ammonium [mitochondrion] + dihydrolipoamide [mitochondrion] | several | - | A0A0A8L8C1_9SACH and A0A0A8L2H2_9SACH and A0A0A8L4J6_9SACH and A0A0A8L6L8_9SACH | -
glycine-cleavage complex (lipoamide) (No2) | 3.0899e-07 prot_A0A0A8L4J6 [cytoplasm] + pmet_r_0505 [mitochondrion] + 3.0899e-07 prot_A0A0A8L705 [cytoplasm] + 3.0899e-07 prot_A0A0A8LBC2 [cytoplasm] → H+ [mitochondrion] + lipoamide [mitochondrion] + NADH [mitochondrion] | several | - | A0A0A8L705_9SACH and A0A0A8L4J6_9SACH and A0A0A8LBC2_9SACH | -
succinate-CoA ligase (ADP-forming) (No1) | ADP [mitochondrion] + phosphate [mitochondrion] + succinyl-CoA [mitochondrion] + 1.382e-06 prot_A0A0A8L7Q7 [cytoplasm] + 1.382e-06 prot_A0A0A8LAN3 [cytoplasm] → ATP [mitochondrion] + CoA [mitochondrion] + succinate [mitochondrion] | several | - | A0A0A8LAN3_9SACH and A0A0A8L7Q7_9SACH | -
succinate dehydrogenase (ubiquinone-6) (No1) | succinate [mitochondrion] + ubiquinone-6 [mitochondrion] + 1.6633e-06 prot_A0A0A8L3X2 [cytoplasm] + 1.6633e-06 prot_A0A0A8L559 [cytoplasm] + 1.6633e-06 prot_A0A0A8L5G6 [cytoplasm] + 1.6633e-06 prot_A0A0A8LCR6 [cytoplasm] → fumarate [mitochondrion] + ubiquinol-6 [mitochondrion] | several | - | A0A0A8L559_9SACH and A0A0A8L3X2_9SACH and A0A0A8LCR6_9SACH and A0A0A8L5G6_9SACH | -
fumarase | fumarate + H2O → (S)-malate | mitochondrion | 4.2.1.2 | A0A0A8L308_9SACH | -
fumarase (reversible) | (S)-malate → fumarate + H2O | mitochondrion | 4.2.1.2 | A0A0A8L308_9SACH | -
succinate dehydrogenase (ubiquinone-6) (reversible) (No1) | fumarate [mitochondrion] + ubiquinol-6 [mitochondrion] + 4.6296e-06 prot_A0A0A8L3X2 [cytoplasm] + 4.6296e-06 prot_A0A0A8L559 [cytoplasm] + 4.6296e-06 prot_A0A0A8L5G6 [cytoplasm] + 4.6296e-06 prot_A0A0A8LCR6 [cytoplasm] → succinate [mitochondrion] + ubiquinone-6 [mitochondrion] | several | - | A0A0A8L559_9SACH and A0A0A8L3X2_9SACH and A0A0A8LCR6_9SACH and A0A0A8L5G6_9SACH | -
malate dehydrogenase (No1) | (S)-malate [mitochondrion] + NAD [mitochondrion] + 1.5432e-05 prot_A0A0A8LDR8 [cytoplasm] → H+ [mitochondrion] + NADH [mitochondrion] + oxaloacetate [mitochondrion] | several | - | A0A0A8LDR8_9SACH | -
2-methylcitrate synthase | H2O + oxaloacetate + propionyl-CoA → 2-methylcitrate + CoA + H+ | mitochondrion | 2.3.3.1 | A0A0A8L338_9SACH | -
malate dehydrogenase (reversible) (No1) | H+ [mitochondrion] + NADH [mitochondrion] + oxaloacetate [mitochondrion] + 6.101e-08 prot_A0A0A8LDR8 [cytoplasm] → (S)-malate [mitochondrion] + NAD [mitochondrion] | several | - | A0A0A8LDR8_9SACH | -
isocitrate dehydrogenase (arm) | isocitrate + NADP(+) → pmet_r_2131 | mitochondrion | - | A0A0A8L1Q0_9SACH or A0A0A8LCA9_9SACH | -
isocitrate dehydrogenase (No1) | 4.7646e-06 prot_A0A0A8L1Q0 [cytoplasm] + pmet_r_2131 [mitochondrion] → 2-oxoglutarate [mitochondrion] + CO2 [mitochondrion] + NADPH [mitochondrion] | several | - | A0A0A8L1Q0_9SACH | -
isocitrate dehydrogenase (No2) | 4.7646e-06 prot_A0A0A8LCA9 [cytoplasm] + pmet_r_2131 [mitochondrion] → 2-oxoglutarate [mitochondrion] + CO2 [mitochondrion] + NADPH [mitochondrion] | several | - | A0A0A8LCA9_9SACH | -
cis-aconitate(3-) to isocitrate (reversible) (arm) | isocitrate → pmet_r_0280_REV | mitochondrion | - | A0A0A8L506_9SACH or A0A0A8L3X5_9SACH | -
cis-aconitate(3-) to isocitrate (reversible) (No1) | 1.382e-10 prot_A0A0A8L506 [cytoplasm] + pmet_r_0280_REV [mitochondrion] → cis-aconitate [mitochondrion] + H2O [mitochondrion] | several | - | A0A0A8L506_9SACH | -
citrate to cis-aconitate(3-) (reversible) (arm) | cis-aconitate + H2O → pmet_r_0302_REV | mitochondrion | - | A0A0A8L506_9SACH or A0A0A8L3X5_9SACH | -
citrate to cis-aconitate(3-) (reversible) (No1) | 1.382e-10 prot_A0A0A8L506 [cytoplasm] + pmet_r_0302_REV [mitochondrion] → citrate [mitochondrion] | several | - | A0A0A8L506_9SACH | -
citrate to cis-aconitate(3-) (reversible) (No2) | 1.382e-10 prot_A0A0A8L3X5 [cytoplasm] + pmet_r_0302_REV [mitochondrion] → citrate [mitochondrion] | several | - | A0A0A8L3X5_9SACH | -
cis-aconitate(3-) to isocitrate (reversible) (No2) | 1.382e-10 prot_A0A0A8L3X5 [cytoplasm] + pmet_r_0280_REV [mitochondrion] → cis-aconitate [mitochondrion] + H2O [mitochondrion] | several | - | A0A0A8L3X5_9SACH | -
cis-aconitate(3-) to isocitrate (No2) | pmet_r_0280 [mitochondrion] + 1.382e-10 prot_A0A0A8L3X5 [cytoplasm] → isocitrate [mitochondrion] | several | - | A0A0A8L3X5_9SACH | -
citrate to cis-aconitate(3-) (No2) | 1.382e-10 prot_A0A0A8L3X5 [cytoplasm] + pmet_r_0302 [mitochondrion] → cis-aconitate [mitochondrion] + H2O [mitochondrion] | several | - | A0A0A8L3X5_9SACH | -
tetrahydrofolate aminomethyltransferase (No1) | 5,10-methenyl-THF [mitochondrion] + H2O [mitochondrion] + 3.0899e-07 prot_A0A0A8L2H2 [cytoplasm] + 3.0899e-07 prot_A0A0A8L4J6 [cytoplasm] + 3.0899e-07 prot_A0A0A8L6L8 [cytoplasm] + 3.0899e-07 prot_A0A0A8L8C1 [cytoplasm] → 5-formyltetrahydrofolic acid [mitochondrion] + H+ [mitochondrion] | several | - | A0A0A8L8C1_9SACH and A0A0A8L2H2_9SACH and A0A0A8L4J6_9SACH and A0A0A8L6L8_9SACH | -
citrate synthase, peroxisomal | acetyl-CoA + H2O + oxaloacetate → citrate + CoA + H+ | peroxisome | 2.3.3.16 | A0A0A8L982_9SACH | -
citrate to cis-aconitate(3-), cytoplasmic (arm) | citrate → pmet_r_0303 | cytoplasm | - | A0A0A8L506_9SACH or A0A0A8L3X5_9SACH | -
citrate to cis-aconitate(3-), cytoplasmic (No1) | 1.382e-10 prot_A0A0A8L506 + pmet_r_0303 → cis-aconitate + H2O | cytoplasm | - | A0A0A8L506_9SACH | -
cis-aconitate(3-) to isocitrate (arm) | cis-aconitate + H2O → pmet_r_2305 | cytoplasm | - | A0A0A8L506_9SACH or A0A0A8L3X5_9SACH | -
cis-aconitate(3-) to isocitrate (No1) | 1.382e-10 prot_A0A0A8L506 + pmet_r_2305 → isocitrate | cytoplasm | - | A0A0A8L506_9SACH | -
isocitrate dehydrogenase (NADP) (arm) | isocitrate + NADP(+) → pmet_r_0659 | cytoplasm | - | A0A0A8L1Q0_9SACH or A0A0A8LCA9_9SACH | -
isocitrate dehydrogenase (NADP) (No1) | pmet_r_0659 + 4.7646e-06 prot_A0A0A8L1Q0 → 2-oxoglutarate + CO2 + NADPH | cytoplasm | - | A0A0A8L1Q0_9SACH | -
isocitrate dehydrogenase (NADP) (No2) | pmet_r_0659 + 4.7646e-06 prot_A0A0A8LCA9 → 2-oxoglutarate + CO2 + NADPH | cytoplasm | - | A0A0A8LCA9_9SACH | -
cis-aconitate(3-) to isocitrate (reversible) (arm) | isocitrate → pmet_r_2305_REV | cytoplasm | - | A0A0A8L506_9SACH or A0A0A8L3X5_9SACH | -
cis-aconitate(3-) to isocitrate (reversible) (No1) | 1.382e-10 prot_A0A0A8L506 + pmet_r_2305_REV → cis-aconitate + H2O | cytoplasm | - | A0A0A8L506_9SACH | -
citrate to cis-aconitate(3-), cytoplasmic (reversible) (arm) | cis-aconitate + H2O → pmet_r_0303_REV | cytoplasm | - | A0A0A8L506_9SACH or A0A0A8L3X5_9SACH | -
citrate to cis-aconitate(3-), cytoplasmic (reversible) (No1) | 1.382e-10 prot_A0A0A8L506 + pmet_r_0303_REV → citrate | cytoplasm | - | A0A0A8L506_9SACH | -
citrate to cis-aconitate(3-), cytoplasmic (reversible) (No2) | 1.382e-10 prot_A0A0A8L3X5 + pmet_r_0303_REV → citrate | cytoplasm | - | A0A0A8L3X5_9SACH | -
cis-aconitate(3-) to isocitrate (reversible) (No2) | 1.382e-10 prot_A0A0A8L3X5 + pmet_r_2305_REV → cis-aconitate + H2O | cytoplasm | - | A0A0A8L3X5_9SACH | -
cis-aconitate(3-) to isocitrate (No2) | 1.382e-10 prot_A0A0A8L3X5 + pmet_r_2305 → isocitrate | cytoplasm | - | A0A0A8L3X5_9SACH | -
citrate to cis-aconitate(3-), cytoplasmic (No2) | 1.382e-10 prot_A0A0A8L3X5 + pmet_r_0303 → cis-aconitate + H2O | cytoplasm | - | A0A0A8L3X5_9SACH | -
glycine-cleavage complex (lipoylprotein) (No1) | H+ [mitochondrion] + L-glycine [mitochondrion] + lipoylprotein [mitochondrion] + 3.0899e-07 prot_A0A0A8L2H2 [cytoplasm] + 3.0899e-07 prot_A0A0A8L4J6 [cytoplasm] + 3.0899e-07 prot_A0A0A8L6L8 [cytoplasm] + 3.0899e-07 prot_A0A0A8L8C1 [cytoplasm] → CO2 [mitochondrion] + S(8)-aminomethyldihydrolipoylprotein [mitochondrion] | several | - | A0A0A8L8C1_9SACH and A0A0A8L2H2_9SACH and A0A0A8L4J6_9SACH and A0A0A8L6L8_9SACH | -
glycine-cleavage complex (lipoylprotein) (No1) | S(8)-aminomethyldihydrolipoylprotein [mitochondrion] + THF [mitochondrion] + 3.0899e-07 prot_A0A0A8L2H2 [cytoplasm] + 3.0899e-07 prot_A0A0A8L4J6 [cytoplasm] + 3.0899e-07 prot_A0A0A8L6L8 [cytoplasm] + 3.0899e-07 prot_A0A0A8L8C1 [cytoplasm] → 5,10-methylenetetrahydrofolate [mitochondrion] + ammonium [mitochondrion] + dihydrolipoylprotein [mitochondrion] | several | - | A0A0A8L8C1_9SACH and A0A0A8L2H2_9SACH and A0A0A8L4J6_9SACH and A0A0A8L6L8_9SACH | -
glycine-cleavage complex (lipoylprotein) (No1) | dihydrolipoylprotein [mitochondrion] + NAD [mitochondrion] + 3.0899e-07 prot_A0A0A8L2H2 [cytoplasm] + 3.0899e-07 prot_A0A0A8L4J6 [cytoplasm] + 3.0899e-07 prot_A0A0A8L6L8 [cytoplasm] + 3.0899e-07 prot_A0A0A8L8C1 [cytoplasm] → H+ [mitochondrion] + lipoylprotein [mitochondrion] + NADH [mitochondrion] | several | - | A0A0A8L8C1_9SACH and A0A0A8L2H2_9SACH and A0A0A8L4J6_9SACH and A0A0A8L6L8_9SACH | -
itaconate-CoA ligase (ADP-forming) (No1) | ATP [mitochondrion] + CoA [mitochondrion] + itaconate [mitochondrion] + 4.7241e-06 prot_A0A0A8L7Q7 [cytoplasm] + 4.7241e-06 prot_A0A0A8LAN3 [cytoplasm] → ADP [mitochondrion] + itaconyl-CoA [mitochondrion] + phosphate [mitochondrion] | several | - | A0A0A8LAN3_9SACH and A0A0A8L7Q7_9SACH | -
itaconate-CoA ligase (ADP-forming) (reversible) (No1) | ADP [mitochondrion] + itaconyl-CoA [mitochondrion] + phosphate [mitochondrion] + 1.2626e-05 prot_A0A0A8L7Q7 [cytoplasm] + 1.2626e-05 prot_A0A0A8LAN3 [cytoplasm] → ATP [mitochondrion] + CoA [mitochondrion] + itaconate [mitochondrion] | several | - | A0A0A8LAN3_9SACH and A0A0A8L7Q7_9SACH | -
malate dehydrogenase, peroxisomal (No1) | (S)-malate [peroxisome] + NAD [peroxisome] + 1.5432e-05 prot_A0A0A8KZ26 [cytoplasm] → H+ [peroxisome] + NADH [peroxisome] + oxaloacetate [peroxisome] | several | - | A0A0A8KZ26_9SACH | -
malate dehydrogenase, peroxisomal (reversible) (No1) | H+ [peroxisome] + NADH [peroxisome] + oxaloacetate [peroxisome] + 6.101e-08 prot_A0A0A8KZ26 [cytoplasm] → (S)-malate [peroxisome] + NAD [peroxisome] | several | - | A0A0A8KZ26_9SACH | -

Genes: A0A0A8L338_9SACH, A0A0A8L982_9SACH, A0A0A8L308_9SACH, A0A0A8LBA4_9SACH, A0A0A8L7Q3_9SACH, A0A0A8L6J8_9SACH, A0A0A8L0L8_9SACH, A0A0A8L506_9SACH, A0A0A8L3X5_9SACH, A0A0A8L8C1_9SACH, A0A0A8L2H2_9SACH, A0A0A8L4J6_9SACH, A0A0A8L6L8_9SACH, A0A0A8L705_9SACH, A0A0A8LBC2_9SACH, A0A0A8L1Q0_9SACH, A0A0A8LCA9_9SACH, A0A0A8LAN3_9SACH, A0A0A8L7Q7_9SACH, A0A0A8LDR8_9SACH, A0A0A8KZ26_9SACH, A0A0A8L460_9SACH, A0A0A8LA70_9SACH, A0A0A8LAE2_9SACH, A0A0A8L6W0_9SACH, A0A0A8LBQ6_9SACH, A0A0A8L559_9SACH, A0A0A8L3X2_9SACH, A0A0A8LCR6_9SACH, A0A0A8L5G6_9SACH

Subsystem: Citrate cycle (TCA cycle)